De Novo Triacylglycerol Biosynthesis TG(22:0/22:6(4Z,7Z,10Z,13Z,16Z,19Z)/20:1(11Z)) (PW136083)

Organism: Mus musculus
Category: Metabolic
Propagated by homology from PW020931

Summary:
A triglyceride (TG, triacylglycerol, TAG, or triacylglyceride) is an ester derived from glycerol and three fatty acids. Triglycerides are the main constituents of body fat in humans and other animals, as well as vegetable fat. They are also present in the blood to enable the bidirectional transference of adipose fat and blood glucose from the liver, and are a major component of human skin oils. (Wikipedia) De novo biosynthesis of triglycerides is also known as the phosphatidic acid pathway, and it is mainly associated with the liver and adipose tissue. All membrane-localized enzymes are coloured dark green in the image. First, dihydroxyacetone phosphate (or glycerone phosphate) from glycolysis is used by the cytosolic enzyme glycerol-3-phosphate dehydrogenase [NAD(+)] to synthesize sn-glycerol 3-phosphate. Second, the mitochondrial outer membrane enzyme glycerol-3-phosphate acyltransferase esterifies an acyl-group to the sn-1 position of sn-glycerol 3-phosphate to form 1-acyl-sn-glycerol 3-phosphate (lysophosphatidic acid or LPA). The next three steps are localized to the endoplasmic reticulum membrane. The enzyme 1-acyl-sn-glycerol-3-phosphate acyltransferase converts LPA into phosphatidic acid (1,2-diacyl-sn-glycerol 3-phosphate) by esterifying an acyl-group to the sn-2 position of the glycerol backbone. Next, magnesium-dependent phosphatidate phosphatase catalyzes the conversion of phosphatidic acid into diacylglycerol. Last, the enzyme diacylglycerol O-acyltransferase synthesizes triacylglycerol from diacylglycerol and a fatty acyl-CoA.

Reactions among these elements:
1. Dihydroxyacetone phosphate + NADH => Glycerol 3-phosphate + NAD; catalysed by Glycerol-3-phosphate dehydrogenase [NAD(+)], cytoplasmic (Gpd1)
2. Docosanoyl-CoA + Glycerol 3-phosphate => Coenzyme A + LysoPA(22:0/0:0); catalysed by Glycerol-3-phosphate acyltransferase (Gpam)
3. LysoPA(22:0/0:0) + Docosahexaenoyl-CoA => Coenzyme A + PA(22:0/22:6(4Z,7Z,10Z,13Z,16Z,19Z)); catalysed by 1-Acyl-sn-glycerol-3-phosphate acyltransferase (Agpat2)
4. PA(22:0/22:6(4Z,7Z,10Z,13Z,16Z,19Z)) + Water => DG(22:0/22:6(4Z,7Z,10Z,13Z,16Z,19Z)/0:0) + Phosphate; catalysed by Phosphatidate phosphatase (Lpin1)
5. DG(22:0/22:6(4Z,7Z,10Z,13Z,16Z,19Z)/0:0) + Gondoyl-CoA => TG(22:0/22:6(4Z,7Z,10Z,13Z,16Z,19Z)/20:1(11Z)) + Coenzyme A; catalysed by Diacylglycerol O-acyltransferase

Proteins:
Glycerol-3-phosphate dehydrogenase [NAD(+)], cytoplasmic (Gpd1, P13707); Glycerol-3-phosphate dehydrogenase [NAD(+)], cytoplasmic (Gpd1, Q5DTS5); Glycerol-3-phosphate acyltransferase; 1-acyl-sn-glycerol-3-phosphate acyltransferase

Genes in the diagram:
Gpam, Agpat1, Lpin1, Dgat1

Metabolites:
Coenzyme A; DG(22:0/22:6(4Z,7Z,10Z,13Z,16Z,19Z)/0:0); Dihydroxyacetone phosphate; Docosahexaenoyl-CoA; Docosanoyl-CoA; Glycerol 3-phosphate; Gondoyl-CoA; Hydrogen Ion; LysoPA(22:0/0:0); NAD; NADH; PA(22:0/22:6(4Z,7Z,10Z,13Z,16Z,19Z)); Phosphate; TG(22:0/22:6(4Z,7Z,10Z,13Z,16Z,19Z)/20:1(11Z)); Water